Pathway: Carbon metabolism - Streptomyces violascens
KEGG pathway svio01200
Organism: Streptomyces violascens (Prokaryotes > Bacteria > Actinomycetota > Streptomyces)
The steps and any description are KEGG's general ones. This genome's genes are matched to them by orthology.
Class: Pathway map

Pentose phosphate pathway (Pentose phosphate cycle) (module M00004, complete in this genome):
(1) beta-D-Glucose 6-phosphate => D-Glucono-1,5-lactone 6-phosphate. beta-D-Glucose 6-phosphate + NADP+ <=> D-Glucono-1,5-lactone 6-phosphate + NADPH + H+ (R02736, EC 1.1.1.363, 1.1.1.49). Catalysed by glucose-6-phosphate 1-dehydrogenase: zwf (HWN34_01715), HWN34_24880. Alternatively: beta-D-Glucose 6-phosphate + NAD+ <=> D-Glucono-1,5-lactone 6-phosphate + NADH + H+ (R10907, EC 1.1.1.363). Catalysed by glucose-6-phosphate 1-dehydrogenase: zwf, HWN34_24880.
(2) D-Glucono-1,5-lactone 6-phosphate => 6-Phospho-D-gluconate. D-Glucono-1,5-lactone 6-phosphate + H2O <=> 6-Phospho-D-gluconate (R02035, EC 3.1.1.31). Catalysed by 6-phosphogluconolactonase: pgl (HWN34_24870).
(3) 6-Phospho-D-gluconate => D-Ribulose 5-phosphate. 6-Phospho-D-gluconate + NADP+ <=> D-Ribulose 5-phosphate + CO2 + NADPH + H+ (R01528, EC 1.1.1.44). Catalysed by 6-phosphogluconate dehydrogenase: gnd (HWN34_15400), gndA (HWN34_28410). Alternatively: 6-Phospho-D-gluconate + NAD+ <=> D-Ribulose 5-phosphate + CO2 + NADH + H+ (R10221, EC 1.1.1.343). Catalysed by 6-phosphogluconate dehydrogenase: gnd, gndA.
(4) D-Ribulose 5-phosphate <=> D-Xylulose 5-phosphate (R01529, EC 5.1.3.1). Catalysed by ribulose-phosphate 3-epimerase: rpe (HWN34_27175).
(5) From the product of step 3: D-Ribulose 5-phosphate <=> D-Ribose 5-phosphate. D-Ribose 5-phosphate <=> D-Ribulose 5-phosphate (R01056, EC 5.3.1.6). Catalysed by ribose 5-phosphate isomerase B: HWN34_21780.
(6) D-Ribose 5-phosphate + D-Xylulose 5-phosphate <=> Sedoheptulose 7-phosphate + D-Glyceraldehyde 3-phosphate. Sedoheptulose 7-phosphate + D-Glyceraldehyde 3-phosphate <=> D-Ribose 5-phosphate + D-Xylulose 5-phosphate (R01641, EC 2.2.1.1). Catalysed by transketolase: HWN34_02180, HWN34_02185, HWN34_24890.
(7) Sedoheptulose 7-phosphate + D-Glyceraldehyde 3-phosphate <=> D-Erythrose 4-phosphate + D-Fructose 6-phosphate (R08575, EC 2.2.1.2). Catalysed by transaldolase: tal (HWN34_24885).
(8) D-Erythrose 4-phosphate + D-Xylulose 5-phosphate <=> D-Fructose 6-phosphate + D-Glyceraldehyde 3-phosphate. D-Fructose 6-phosphate + D-Glyceraldehyde 3-phosphate <=> D-Erythrose 4-phosphate + D-Xylulose 5-phosphate (R01067, EC 2.2.1.1). Catalysed by transketolase: HWN34_02180, HWN34_02185, HWN34_24890.
(9) D-Fructose 6-phosphate <=> alpha-D-Glucose 6-phosphate. alpha-D-Glucose 6-phosphate <=> D-Fructose 6-phosphate (R13199, EC 5.3.1.9). Catalysed by glucose-6-phosphate isomerase: pgi (HWN34_24865).
(10) alpha-D-Glucose 6-phosphate <=> beta-D-Glucose 6-phosphate (R02739, EC 5.3.1.9). Catalysed by glucose-6-phosphate isomerase: pgi.

Glycolysis (Embden-Meyerhof pathway), glucose => pyruvate (module M00001, complete in this genome):
(1) alpha-D-Glucose => alpha-D-Glucose 6-phosphate. ATP + alpha-D-Glucose <=> ADP + alpha-D-Glucose 6-phosphate (R01786, EC 2.7.1.2). Catalysed by glucokinase: HWN34_01425, HWN34_03665, HWN34_12670, HWN34_24015, HWN34_28970. Alternatively: Polyphosphate + alpha-D-Glucose <=> Polyphosphate + alpha-D-Glucose 6-phosphate (R02189, EC 2.7.1.63). Catalysed by polyphosphate glucokinase: HWN34_20950.
(2) alpha-D-Glucose 6-phosphate <=> D-Fructose 6-phosphate. Reaction R13199 (pgi), as in step 9 of module M00004.
(3) D-Fructose 6-phosphate => D-Fructose 1,6-bisphosphate. ATP + D-Fructose 6-phosphate <=> ADP + D-Fructose 1,6-bisphosphate (R00756, EC 2.7.1.11). Catalysed by ATP-dependent phosphofructokinase / diphosphate-dependent phosphofructokinase: HWN34_07715, HWN34_28210.
(4) D-Fructose 1,6-bisphosphate <=> Glycerone phosphate + D-Glyceraldehyde 3-phosphate (R01068, EC 4.1.2.13). Catalysed by fructose-bisphosphate aldolase, class II: HWN34_12695, fbaA (HWN34_16350).
(5) Glycerone phosphate <=> D-Glyceraldehyde 3-phosphate. D-Glyceraldehyde 3-phosphate <=> Glycerone phosphate (R01015, EC 5.3.1.1). Catalysed by triosephosphate isomerase (TIM): HWN34_24850.
(6) D-Glyceraldehyde 3-phosphate <=> 3-Phospho-D-glyceroyl phosphate. D-Glyceraldehyde 3-phosphate + Orthophosphate + NAD+ <=> 3-Phospho-D-glyceroyl phosphate + NADH + H+ (R01061, EC 1.2.1.12). Catalysed by glyceraldehyde 3-phosphate dehydrogenase (phosphorylating): HWN34_05460, gap (HWN34_19100), gap (HWN34_24840).
(7) 3-Phospho-D-glyceroyl phosphate <=> 3-Phospho-D-glycerate. ATP + 3-Phospho-D-glycerate <=> ADP + 3-Phospho-D-glyceroyl phosphate (R01512, EC 2.7.2.3). Catalysed by phosphoglycerate kinase: HWN34_24845.
(8) 3-Phospho-D-glycerate <=> 2-Phospho-D-glycerate. 2-Phospho-D-glycerate <=> 3-Phospho-D-glycerate (R01518, EC 5.4.2.11). Catalysed by 2,3-bisphosphoglycerate-dependent phosphoglycerate mutase: HWN34_17250; 2,3-bisphosphoglycerate-dependent phosphoglycerate mutase: HWN34_10915.
(9) 2-Phospho-D-glycerate <=> Phosphoenolpyruvate. 2-Phospho-D-glycerate <=> Phosphoenolpyruvate + H2O (R00658, EC 4.2.1.11). Catalysed by enolase 1/2/3: eno (HWN34_10710), eno (HWN34_11685).
(10) Phosphoenolpyruvate => Pyruvate. ATP + Pyruvate <=> ADP + Phosphoenolpyruvate (R00200, EC 2.7.1.40). Catalysed by pyruvate kinase: pyk (HWN34_07730), pyk (HWN34_24590).

Citrate cycle (TCA cycle, Krebs cycle) (module M00009, complete in this genome):
(1) Acetyl-CoA + Oxaloacetate <=> Citrate. Citrate + CoA <=> Acetyl-CoA + H2O + Oxaloacetate (R00351, EC 2.3.3.1). Catalysed by citrate synthase: HWN34_11925, HWN34_21360.
(2) Citrate => Isocitrate. Citrate <=> cis-Aconitate + H2O (R01325, EC 4.2.1.3). Catalysed by aconitate hydratase: acnA (HWN34_04585). Then: Isocitrate <=> cis-Aconitate + H2O (R01900, EC 4.2.1.3). Catalysed by aconitate hydratase: acnA. Alternatively: Citrate <=> Isocitrate (R01324, EC 4.2.1.3). Catalysed by aconitate hydratase: acnA.
(3) Isocitrate => 2-Oxoglutarate. Isocitrate + NADP+ <=> Oxalosuccinate + NADPH + H+ (R01899, EC 1.1.1.42). Catalysed by isocitrate dehydrogenase: HWN34_26520. Then: Oxalosuccinate <=> 2-Oxoglutarate + CO2 (R00268, EC 1.1.1.42). Catalysed by isocitrate dehydrogenase: HWN34_26520. Alternatively: Isocitrate + NADP+ <=> 2-Oxoglutarate + CO2 + NADPH + H+ (R00267, EC 1.1.1.42). Catalysed by isocitrate dehydrogenase: HWN34_26520.
(4) 2-Oxoglutarate + Enzyme N6-(lipoyl)lysine => [Dihydrolipoyllysine-residue succinyltransferase] S-succinyldihydrolipoyllysine. 2-Oxoglutarate + Thiamin diphosphate <=> 3-Carboxy-1-hydroxypropyl-ThPP + CO2 (R00621, EC 1.2.4.2). Catalysed by multifunctional 2-oxoglutarate metabolism enzyme: HWN34_08295. Then: 3-Carboxy-1-hydroxypropyl-ThPP + Enzyme N6-(lipoyl)lysine <=> [Dihydrolipoyllysine-residue succinyltransferase] S-succinyldihydrolipoyllysine + Thiamin diphosphate (R03316, EC 1.2.4.2). Catalysed by multifunctional 2-oxoglutarate metabolism enzyme: HWN34_08295. Alternatively: 2-Oxoglutarate + Enzyme N6-(lipoyl)lysine <=> [Dihydrolipoyllysine-residue succinyltransferase] S-succinyldihydrolipoyllysine + CO2 (R01700, EC 1.2.4.2). Catalysed by multifunctional 2-oxoglutarate metabolism enzyme: HWN34_08295.
(5) [Dihydrolipoyllysine-residue succinyltransferase] S-succinyldihydrolipoyllysine => Succinyl-CoA + Enzyme N6-(dihydrolipoyl)lysine. Succinyl-CoA + Enzyme N6-(dihydrolipoyl)lysine <=> CoA + [Dihydrolipoyllysine-residue succinyltransferase] S-succinyldihydrolipoyllysine (R02570, EC 2.3.1.61). Catalysed by multifunctional 2-oxoglutarate metabolism enzyme: HWN34_08295.
(6) Enzyme N6-(dihydrolipoyl)lysine => Enzyme N6-(lipoyl)lysine. Enzyme N6-(dihydrolipoyl)lysine + NAD+ <=> Enzyme N6-(lipoyl)lysine + NADH + H+ (R07618, EC 1.8.1.4). Catalysed by dihydrolipoyl dehydrogenase: lpdA (HWN34_04090), lpdA (HWN34_23755).
* Alternative to steps 4-5: 2-Oxoglutarate <=> Succinyl-CoA. 2 Reduced ferredoxin + Succinyl-CoA + CO2 + 2 H+ <=> 2 Oxidized ferredoxin + 2-Oxoglutarate + CoA (R01197, EC 1.2.7.11, 1.2.7.3). Catalysed by 2-oxoglutarate/2-oxoacid ferredoxin oxidoreductase subunit alpha: HWN34_18610; 2-oxoglutarate/2-oxoacid ferredoxin oxidoreductase subunit beta: HWN34_18605.
(7) Succinyl-CoA <=> Succinate. ATP + Succinate + CoA <=> ADP + Orthophosphate + Succinyl-CoA (R00405, EC 6.2.1.5). Catalysed by succinyl-CoA synthetase alpha subunit: sucD (HWN34_19585); succinyl-CoA synthetase beta subunit: sucC (HWN34_19580).
(8) Succinate <=> Fumarate. Quinone + Succinate <=> Hydroquinone + Fumarate (R02164, EC 1.3.5.1). Catalysed by succinate dehydrogenase flavoprotein subunit: HWN34_19905, HWN34_28540; succinate dehydrogenase iron-sulfur subunit: HWN34_19900, HWN34_28545; succinate dehydrogenase cytochrome b subunit: sdhC (HWN34_19915), HWN34_28535; succinate dehydrogenase membrane anchor subunit: HWN34_19910.
(9) Fumarate <=> (S)-Malate. (S)-Malate <=> Fumarate + H2O (R01082, EC 4.2.1.2). Catalysed by fumarate hydratase, class I: HWN34_20890; fumarate hydratase, class II: HWN34_20880.
(10) (S)-Malate <=> Oxaloacetate. (S)-Malate + NAD+ <=> Oxaloacetate + NADH + H+ (R00342, EC 1.1.1.37). Catalysed by malate dehydrogenase: HWN34_19645.

Glyoxylate cycle (module M00012, complete in this genome):
(1) Acetyl-CoA + Oxaloacetate <=> Citrate. Reaction R00351 (HWN34_11925, HWN34_21360), as in step 1 of module M00009.
(2) Citrate => cis-Aconitate. Reaction R01325 (acnA), as in step 2 of module M00009.
(3) cis-Aconitate => Isocitrate. Reaction R01900 (acnA), as in step 2 of module M00009.
(4) Isocitrate => Glyoxylate. Isocitrate <=> Succinate + Glyoxylate (R00479, EC 4.1.3.1). Catalysed by isocitrate/methylisocitrate lyase: aceA (HWN34_16175).
(5) Acetyl-CoA + Glyoxylate <=> (S)-Malate. (S)-Malate + CoA <=> Acetyl-CoA + H2O + Glyoxylate (R00472, EC 2.3.3.9). Catalysed by malate synthase: HWN34_03760, aceB (HWN34_16180).
(6) (S)-Malate <=> Oxaloacetate. Reaction R00342 (HWN34_19645), as in step 10 of module M00009.

Glycine cleavage system (module M00621, complete in this genome):
(1) Glycine + Lipoylprotein <=> [Protein]-S8-aminomethyldihydrolipoyllysine + CO2 (R03425, EC 1.4.4.2). Catalysed by glycine cleavage system P protein (glycine dehydrogenase): gcvP (HWN34_27575).
(2) [Protein]-S8-aminomethyldihydrolipoyllysine + Tetrahydrofolate <=> Dihydrolipoylprotein + 5,10-Methylenetetrahydrofolate + Ammonia (R04125, EC 2.1.2.10). Catalysed by glycine cleavage system T protein (aminomethyltransferase): gcvT (HWN34_07470).
(3) Dihydrolipoylprotein => Lipoylprotein. Dihydrolipoylprotein + NAD+ <=> Lipoylprotein + NADH + H+ (R03815, EC 1.8.1.4). Catalysed by dihydrolipoyl dehydrogenase: lpdA.
(4) From the substrate of step 2: Glycine + Tetrahydrofolate => Ammonia + 5,10-Methylenetetrahydrofolate. Glycine + Tetrahydrofolate + NAD+ <=> 5,10-Methylenetetrahydrofolate + Ammonia + CO2 + NADH + H+ (R01221, EC 1.4.1.27). Catalysed by glycine cleavage system P protein (glycine dehydrogenase): gcvP; dihydrolipoyl dehydrogenase: lpdA; glycine cleavage system T protein (aminomethyltransferase): gcvT; glycine cleavage system H protein: gcvH (HWN34_07475), gcvH (HWN34_16530).

Serine biosynthesis, glycerate-3P => serine (module M00020, complete in this genome):
(1) 3-Phospho-D-glycerate => 3-Phosphonooxypyruvate. 3-Phospho-D-glycerate + NAD+ <=> 3-Phosphonooxypyruvate + NADH + H+ (R01513, EC 1.1.1.95). Catalysed by D-3-phosphoglycerate dehydrogenase / 2-oxoglutarate reductase: HWN34_07260.
(2) 3-Phosphonooxypyruvate => O-Phospho-L-serine. O-Phospho-L-serine + 2-Oxoglutarate <=> 3-Phosphonooxypyruvate + L-Glutamate (R04173, EC 2.6.1.52). Catalysed by phosphoserine aminotransferase: serC (HWN34_12035).
(3) O-Phospho-L-serine => L-Serine. O-Phospho-L-serine + H2O <=> L-Serine + Orthophosphate (R00582, EC 3.1.3.3). Catalysed by phosphoserine phosphatase: serB (HWN34_25315).

Propanoyl-CoA metabolism, propanoyl-CoA => succinyl-CoA (module M00741, complete in this genome):
(1) Propanoyl-CoA => (S)-Methylmalonyl-CoA. ATP + Propanoyl-CoA + HCO3- <=> ADP + Orthophosphate + (S)-Methylmalonyl-CoA (R01859, EC 6.4.1.3). Catalysed by acetyl-CoA/propionyl-CoA/long-chain acyl-CoA carboxylase, biotin carboxylase, biotin carboxyl carrier protein: HWN34_20310; propionyl-CoA/long-chain acyl-CoA carboxylase carboxyl transferase subunit: HWN34_20335; acyl-CoA carboxylase epsilon subunit: HWN34_20330.
(2) (S)-Methylmalonyl-CoA => (R)-Methylmalonyl-CoA. (R)-Methylmalonyl-CoA <=> (S)-Methylmalonyl-CoA (R02765, EC 5.1.99.1). Catalysed by methylmalonyl-CoA/ethylmalonyl-CoA epimerase: mce (HWN34_07875).
(3) (R)-Methylmalonyl-CoA <=> Succinyl-CoA (R00833, EC 5.4.99.2). Catalysed by methylmalonyl-CoA mutase: scpA (HWN34_23575), HWN34_23580.

Phosphate acetyltransferase-acetate kinase pathway, acetyl-CoA => acetate (module M00579, complete in this genome):
(1) Acetyl-CoA <=> Acetyl phosphate. Acetyl-CoA + Orthophosphate <=> CoA + Acetyl phosphate (R00230, EC 2.3.1.8). Catalysed by phosphate acetyltransferase: pta (HWN34_07720).
(2) Acetyl phosphate <=> Acetate. ATP + Acetate <=> ADP + Acetyl phosphate (R00315, EC 2.7.2.1). Catalysed by acetate kinase: HWN34_07725.

Reductive pentose phosphate cycle (Calvin cycle) (module M00165, partly present):
(1) CO2 + D-Ribulose 1,5-bisphosphate => 3-Phospho-D-glycerate. Reaction R00024. No gene is listed for this step.
(2) 3-Phospho-D-glycerate <=> 3-Phospho-D-glyceroyl phosphate. Reaction R01512 (HWN34_24845), as in step 7 of module M00001.
(3) 3-Phospho-D-glyceroyl phosphate <=> D-Glyceraldehyde 3-phosphate. Reaction R01061 (HWN34_05460, gap), as in step 6 of module M00001.
(4) D-Glyceraldehyde 3-phosphate <=> Glycerone phosphate. Reaction R01015 (HWN34_24850), as in step 5 of module M00001.
(5) D-Glyceraldehyde 3-phosphate + Glycerone phosphate <=> D-Fructose 1,6-bisphosphate. Reaction R01068 (HWN34_12695, fbaA), as in step 4 of module M00001.
(6) D-Fructose 1,6-bisphosphate => D-Fructose 6-phosphate. D-Fructose 1,6-bisphosphate + H2O <=> D-Fructose 6-phosphate + Orthophosphate (R00762, EC 3.1.3.11). Catalysed by fructose-1,6-bisphosphatase II: glpX (HWN34_20915).
(7) D-Fructose 6-phosphate + D-Glyceraldehyde 3-phosphate <=> D-Erythrose 4-phosphate + D-Xylulose 5-phosphate. Reaction R01067 (HWN34_02180, HWN34_02185, HWN34_24890), as in step 8 of module M00004.
(8) D-Erythrose 4-phosphate + Glycerone phosphate => Sedoheptulose 1,7-bisphosphate. Sedoheptulose 1,7-bisphosphate <=> Glycerone phosphate + D-Erythrose 4-phosphate (R01829, EC 4.1.2.13). Catalysed by fructose-bisphosphate aldolase, class II: HWN34_12695, fbaA.
(9) From the product of step 7: D-Erythrose 4-phosphate + D-Fructose 6-phosphate <=> Sedoheptulose 7-phosphate + D-Glyceraldehyde 3-phosphate. Reaction R08575 (tal), as in step 7 of module M00004.
(10) From the product of step 8: Sedoheptulose 1,7-bisphosphate => Sedoheptulose 7-phosphate. Reaction R01845. No gene is listed for this step.
(11) Sedoheptulose 7-phosphate + D-Glyceraldehyde 3-phosphate <=> D-Ribose 5-phosphate + D-Xylulose 5-phosphate. Reaction R01641 (HWN34_02180, HWN34_02185, HWN34_24890), as in step 6 of module M00004.
(12) D-Ribose 5-phosphate <=> D-Ribulose 5-phosphate. Reaction R01056 (HWN34_21780), as in step 5 of module M00004.
(13) From the product of step 11: D-Xylulose 5-phosphate <=> D-Ribulose 5-phosphate. Reaction R01529 (rpe), as in step 4 of module M00004.
(14) D-Ribulose 5-phosphate => D-Ribulose 1,5-bisphosphate. Reaction R01523. No gene is listed for this step.

Reductive citrate cycle (Arnon-Buchanan cycle) (module M00173, partly present):
(1) Acetyl-CoA <=> Pyruvate. 2 Reduced ferredoxin + Acetyl-CoA + CO2 + 2 H+ <=> 2 Oxidized ferredoxin + Pyruvate + CoA (R01196, EC 1.2.7.11). Catalysed by 2-oxoglutarate/2-oxoacid ferredoxin oxidoreductase subunit alpha: HWN34_18610; 2-oxoglutarate/2-oxoacid ferredoxin oxidoreductase subunit beta: HWN34_18605.
(2) Pyruvate => Phosphoenolpyruvate. ATP + Pyruvate + Orthophosphate <=> AMP + Phosphoenolpyruvate + Diphosphate (R00206, EC 2.7.9.1). Catalysed by pyruvate, orthophosphate dikinase: HWN34_22480.
(3) Phosphoenolpyruvate => Oxaloacetate. Orthophosphate + Oxaloacetate <=> H2O + Phosphoenolpyruvate + CO2 (R00345, EC 4.1.1.31). Catalysed by phosphoenolpyruvate carboxylase: ppc (HWN34_11035).
(4) Oxaloacetate <=> (S)-Malate. Reaction R00342 (HWN34_19645), as in step 10 of module M00009.
(5) (S)-Malate <=> Fumarate. Reaction R01082 (HWN34_20890, HWN34_20880), as in step 9 of module M00009.
(6) Fumarate <=> Succinate. Reaction R02164 (HWN34_19905, HWN34_28540, HWN34_19900, HWN34_28545, sdhC, HWN34_28535, HWN34_19910), as in step 8 of module M00009.
(7) Succinate <=> Succinyl-CoA. Reaction R00405 (sucD, sucC), as in step 7 of module M00009.
(8) Succinyl-CoA <=> 2-Oxoglutarate. Reaction R01197 (HWN34_18610, HWN34_18605), as in the alternative to steps 4-5 of module M00009.
(9) 2-Oxoglutarate <=> Isocitrate. Reaction R00267 (HWN34_26520), as in step 3 of module M00009.
(10) Isocitrate => cis-Aconitate. Reaction R01900 (acnA), as in step 2 of module M00009.
(11) cis-Aconitate => Citrate. Reaction R01325 (acnA), as in step 2 of module M00009.
(12) Citrate => (3S)-Citryl-CoA. Reaction R01322. No gene is listed for this step.
(13) (3S)-Citryl-CoA => Oxaloacetate + Acetyl-CoA. Reaction R00354. No gene is listed for this step.

Semi-phosphorylative Entner-Doudoroff pathway, gluconate => glycerate-3P (module M00308, partly present):
(1) D-Gluconic acid => 2-Dehydro-3-deoxy-D-gluconate. Reaction R01538. No gene is listed for this step.
(2) 2-Dehydro-3-deoxy-D-gluconate => 2-Dehydro-3-deoxy-6-phospho-D-gluconate. ATP + 2-Dehydro-3-deoxy-D-gluconate <=> ADP + 2-Dehydro-3-deoxy-6-phospho-D-gluconate (R01541, EC 2.7.1.45). Catalysed by 2-dehydro-3-deoxygluconokinase: HWN34_00140, HWN34_20565.
(3) 2-Dehydro-3-deoxy-6-phospho-D-gluconate <=> D-Glyceraldehyde 3-phosphate + Pyruvate (R05605, EC 4.1.2.14). Catalysed by 2-dehydro-3-deoxyphosphogluconate aldolase / (4S)-4-hydroxy-2-oxoglutarate aldolase: HWN34_00145, eda (HWN34_23170).
(4) D-Glyceraldehyde 3-phosphate <=> 3-Phospho-D-glyceroyl phosphate. Reaction R01061 (HWN34_05460, gap), as in step 6 of module M00001.
(5) 3-Phospho-D-glyceroyl phosphate <=> 3-Phospho-D-glycerate. Reaction R01512 (HWN34_24845), as in step 7 of module M00001.

Further reactions:
* Acetyl-CoA => Malonyl-CoA. ATP + Acetyl-CoA + HCO3- <=> ADP + Orthophosphate + Malonyl-CoA (R00742, EC 6.4.1.2). Catalysed by acetyl-CoA/propionyl-CoA/long-chain acyl-CoA carboxylase, biotin carboxylase, biotin carboxyl carrier protein: HWN34_20310.
* 3-Hydroxypropionyl-CoA => Propenoyl-CoA. 3-Hydroxypropionyl-CoA <=> Propenoyl-CoA + H2O (R03045, EC 4.2.1.17). Catalysed by 3-hydroxyacyl-CoA dehydrogenase / enoyl-CoA hydratase / 3-hydroxybutyryl-CoA epimerase: HWN34_02445.
* Crotonoyl-CoA <=> (S)-3-Hydroxybutanoyl-CoA. (S)-3-Hydroxybutanoyl-CoA <=> Crotonoyl-CoA + H2O (R03026, EC 4.2.1.17). Catalysed by 3-hydroxyacyl-CoA dehydrogenase / enoyl-CoA hydratase / 3-hydroxybutyryl-CoA epimerase: HWN34_02445.
* (S)-3-Hydroxybutanoyl-CoA <=> Acetoacetyl-CoA. (S)-3-Hydroxybutanoyl-CoA + NAD+ <=> Acetoacetyl-CoA + NADH + H+ (R01975, EC 1.1.1.35). Catalysed by 3-hydroxyacyl-CoA dehydrogenase / enoyl-CoA hydratase / 3-hydroxybutyryl-CoA epimerase: HWN34_02445.
* Acetoacetyl-CoA <=> Acetyl-CoA. 2 Acetyl-CoA <=> CoA + Acetoacetyl-CoA (R00238, EC 2.3.1.9). Catalysed by acetyl-CoA C-acetyltransferase: HWN34_02035, HWN34_02450, HWN34_07870, HWN34_10620, HWN34_18245.
* Crotonoyl-CoA => (2S)-Ethylmalonyl-CoA. (2S)-Ethylmalonyl-CoA + NADP+ <=> Crotonoyl-CoA + CO2 + NADPH + H+ (R09291, EC 1.3.1.85). Catalysed by crotonyl-CoA carboxylase/reductase: ccrA (HWN34_29785).
* (2S)-Ethylmalonyl-CoA <=> (2R)-Ethylmalonyl-CoA (R09979, EC 5.1.99.1). Catalysed by methylmalonyl-CoA/ethylmalonyl-CoA epimerase: mce.
* (2R)-Ethylmalonyl-CoA <=> (2S)-Methylsuccinyl-CoA (R09292, EC 5.4.99.63). Catalysed by ethylmalonyl-CoA mutase: HWN34_03180.
* Hydrogen peroxide => Oxygen. 2 Hydrogen peroxide <=> Oxygen + 2 H2O (R00009, EC 1.11.1.6). Catalysed by catalase: HWN34_03905, HWN34_08645, HWN34_10415, HWN34_20860, HWN34_22680.
* Glycine => L-Serine. 5,10-Methylenetetrahydrofolate + Glycine + H2O <=> Tetrahydrofolate + L-Serine (R00945, EC 2.1.2.1). Catalysed by glycine hydroxymethyltransferase: HWN34_07480.
* (S)-Malate <=> Pyruvate. (S)-Malate + NAD+ <=> Pyruvate + CO2 + NADH + H+ (R00214, EC 1.1.1.38). Catalysed by malate dehydrogenase (oxaloacetate-decarboxylating): HWN34_08370, HWN34_09890.
* Acetate => Acetyl-CoA. ATP + Acetate + CoA <=> AMP + Diphosphate + Acetyl-CoA (R00235, EC 6.2.1.1). Catalysed by acetyl-CoA synthetase: HWN34_03925, acs (HWN34_14020).
* 10-Formyltetrahydrofolate => 5,10-Methenyltetrahydrofolate. 5,10-Methenyltetrahydrofolate + H2O <=> 10-Formyltetrahydrofolate + H+ (R01655, EC 3.5.4.9). Catalysed by methylenetetrahydrofolate dehydrogenase (NADP+) / methenyltetrahydrofolate cyclohydrolase: HWN34_19620, HWN34_26550.
* 5,10-Methenyltetrahydrofolate => 5,10-Methylenetetrahydrofolate. 5,10-Methylenetetrahydrofolate + NADP+ <=> 5,10-Methenyltetrahydrofolate + NADPH (R01220, EC 1.5.1.5). Catalysed by methylenetetrahydrofolate dehydrogenase (NADP+) / methenyltetrahydrofolate cyclohydrolase: HWN34_19620, HWN34_26550.
* 5,10-Methylenetetrahydrofolate => 5-Methyltetrahydrofolate. 5-Methyltetrahydrofolate + NAD+ <=> 5,10-Methylenetetrahydrofolate + NADH + H+ (R07168, EC 1.5.1.54). Catalysed by methylenetetrahydrofolate reductase (NADH): metF (HWN34_24125).
* Propanoyl-CoA => Propenoyl-CoA. Propanoyl-CoA + Oxygen <=> Propenoyl-CoA + Hydrogen peroxide (R12356, EC 1.3.3.6). Catalysed by acyl-CoA oxidase: HWN34_12285, HWN34_28885.
* 3-Oxopropanoate => Acetyl-CoA. 3-Oxopropanoate + CoA + NAD+ <=> Acetyl-CoA + CO2 + NADH + H+ (R00705, EC 1.2.1.18, 1.2.1.27). Catalysed by malonate-semialdehyde dehydrogenase (acetylating) / methylmalonate-semialdehyde dehydrogenase: HWN34_21410.
* 3-Oxopropanoate => Acetyl-CoA. 3-Oxopropanoate + CoA + NADP+ <=> Acetyl-CoA + CO2 + NADPH + H+ (R00706, EC 1.2.1.18). Catalysed by malonate-semialdehyde dehydrogenase (acetylating) / methylmalonate-semialdehyde dehydrogenase: HWN34_21410.
* O-Acetyl-L-serine + Hydrogen sulfide => L-Cysteine. O-Acetyl-L-serine + Hydrogen sulfide <=> L-Cysteine + Acetate (R00897, EC 2.5.1.47). Catalysed by cysteine synthase: HWN34_01360.
* D-Ribose 5-phosphate <=> 5-Phospho-alpha-D-ribose 1-diphosphate. ATP + D-Ribose 5-phosphate <=> AMP + 5-Phospho-alpha-D-ribose 1-diphosphate (R01049, EC 2.7.6.1). Catalysed by ribose-phosphate pyrophosphokinase: HWN34_10995.
* (Z)-But-2-ene-1,2,3-tricarboxylate <=> (2S,3R)-3-Hydroxybutane-1,2,3-tricarboxylate. (2S,3R)-3-Hydroxybutane-1,2,3-tricarboxylate <=> (Z)-But-2-ene-1,2,3-tricarboxylate + H2O (R04425, EC 4.2.1.99). Catalysed by aconitate hydratase A / 2-methylisocitrate dehydratase: acnA.
* Pyruvate => Acetyl-CoA. Pyruvate + CoA + NAD+ <=> Acetyl-CoA + CO2 + NADH + H+ (R00209, EC 1.2.1.104). Catalysed by pyruvate dehydrogenase E1 component: HWN34_04860, aceE (HWN34_22870), aceE (HWN34_23740); dihydrolipoyl dehydrogenase: lpdA; pyruvate dehydrogenase E2 component (dihydrolipoyllysine-residue acetyltransferase): sucB (HWN34_23750).
* Butanoyl-CoA => Crotonoyl-CoA. Butanoyl-CoA + FAD <=> FADH2 + Crotonoyl-CoA (R01175, EC 1.3.3.6). Catalysed by acyl-CoA oxidase: HWN34_12285, HWN34_28885.
* Crotonoyl-CoA => Butanoyl-CoA. Butanoyl-CoA + NADP+ <=> Crotonoyl-CoA + NADPH + H+ (R09738, EC 1.3.1.86). Catalysed by crotonyl-CoA reductase: ccrA (HWN34_03175).
* (S)-3-Hydroxybutanoyl-CoA <=> Acetoacetyl-CoA. (S)-3-Hydroxybutanoyl-CoA + NADP+ <=> Acetoacetyl-CoA + NADPH + H+ (R01976, EC 1.1.1.157). Catalysed by 3-hydroxybutyryl-CoA dehydrogenase: HWN34_01170, HWN34_02055, HWN34_03165, HWN34_07940, HWN34_11500, HWN34_26470.
* 2-Oxoglutarate => Succinyl-CoA. 2-Oxoglutarate + CoA + NAD+ <=> Succinyl-CoA + CO2 + NADH + H+ (R08549, EC 1.2.1.105). Catalysed by dihydrolipoyl dehydrogenase: lpdA; multifunctional 2-oxoglutarate metabolism enzyme: HWN34_08295.
* alpha-D-Glucose 6-phosphate <=> beta-D-Fructose 6-phosphate (R02740, EC 5.3.1.9). Catalysed by glucose-6-phosphate isomerase: pgi.
* L-Serine => Ammonia + Pyruvate. L-Serine <=> Pyruvate + Ammonia (R00220, EC 4.3.1.17, 4.3.1.19). Catalysed by L-serine dehydratase: HWN34_07485; threonine dehydratase: HWN34_01415, HWN34_16785, HWN34_20420.
* Formate => CO2. Formate + NAD+ <=> H+ + CO2 + NADH (R00519, EC 1.17.1.9). Catalysed by formate dehydrogenase: HWN34_22545.
* D-Gluconic acid => 6-Phospho-D-gluconate. ATP + D-Gluconic acid <=> ADP + 6-Phospho-D-gluconate (R01737, EC 2.7.1.12). Catalysed by gluconokinase: HWN34_25990.
* Formaldehyde => Formate. Formaldehyde + NAD+ + H2O <=> Formate + NADH + H+ (R00604, EC 1.2.1.46). Catalysed by glutathione-independent formaldehyde dehydrogenase: HWN34_05245, HWN34_12730.
* Formaldehyde => Formate. S-(Hydroxymethyl)glutathione + NAD+ <=> S-Formylglutathione + NADH + H+ (R06983, EC 1.1.1.284). Catalysed by S-(hydroxymethyl)glutathione dehydrogenase / alcohol dehydrogenase: HWN34_25850.

Modules complete in this genome:
* Serine biosynthesis, glycerate-3P => serine (M00020)
* Citrate cycle, first carbon oxidation, oxaloacetate => 2-oxoglutarate (M00010)
* Citrate cycle, second carbon oxidation, 2-oxoglutarate => oxaloacetate (M00011)
* Glyoxylate cycle (M00012)
* Glycolysis, core module involving three-carbon compounds (M00002)
* Pentose phosphate pathway (Pentose phosphate cycle) (M00004)
* PRPP biosynthesis, ribose-5P => PRPP (M00005)
* Pentose phosphate pathway, oxidative phase, glucose-6P => ribulose-5P (M00006)
* Glycolysis (Embden-Meyerhof pathway), glucose => pyruvate (M00001)
* Pentose phosphate pathway, non-oxidative phase, fructose-6P => ribose-5P (M00007)
* Citrate cycle (TCA cycle, Krebs cycle) (M00009)
* Propanoyl-CoA metabolism, propanoyl-CoA => succinyl-CoA (M00741)
* Glycine cleavage system (M00621)
* Phosphate acetyltransferase-acetate kinase pathway, acetyl-CoA => acetate (M00579)
* CAM (Crassulacean acid metabolism), dark (M00168)
* Pyruvate oxidation, pyruvate => acetyl-CoA (M00307)
